Path2Models BMID000000140527: Carbon fixation pathways in prokaryotes
Organism: Corynebacterium glutamicum (strain ATCC 13032 / DSM 20300 / JCM 1318 / LMG 3730 / NCIMB 10025)
27 reactions and 47 genes.
The model assigns no subsystems; reactions are grouped by the KEGG pathway of their KEGG reaction, so a group may be only a fragment of its pathway. Arrows are two-way because the pipeline did not curate directions.

- ADP + phosphate + succinyl-CoA(5-) ⇌ CoA + succinate(2-) + ATP in the intracellular. Succinate:CoA ligase (ADP-forming) (EC 6.2.1.4, 6.2.1.5), encoded by sucD [NCgl2476] or sucC [NCgl2477].
- H(+) + succinate(2-) + FAD ⇌ H(+) + FADH2 + fumarate(2-) in the intracellular. Succinate:(acceptor) oxidoreductase (EC 1.3.5.1, 1.3.99.1), encoded by CGL_RS01900 [NCgl0359] or CGL_RS01905 [NCgl0360] or CGL_RS01910 [NCgl0361].
- H2O + fumarate(2-) ⇌ (S)-malate in the intracellular. (S)-malate hydro-lyase (fumarate-forming) (EC 4.2.1.2), encoded by CGL_RS05040 [NCgl0967] or MetaCyc_GJDM_999_MONOMER.
- H(+) + NADH(2-) + oxaloacetate ⇌ NAD(+) + (S)-malate in the intracellular. (S)-malate:NAD+ oxidoreductase (EC 1.1.1.299, 1.1.1.37, 1.1.1.38), encoded by CGL_RS11800 [NCgl2297] or MetaCyc_GJDM_2356_MONOMER.
- succinyl-CoA(5-) + (S)-malate ⇌ (S)-malyl-CoA + succinate(2-) in the intracellular. succinyl-CoA:malate CoA-transferase (EC 2.8.3.-), encoded by sucD [NCgl2476] or sucC [NCgl2477].
- acetyl-CoA(4-) + glyoxylate ⇌ (S)-malyl-CoA in the intracellular. (3S)-3-carboxy-3-hydroxypropanoyl-CoA glyoxylate-lyase (acetyl-CoA-forming) (EC 4.1.3.24), encoded by MetaCyc_GJDM_858_MONOMER.
- H(+) + NADH(2-) + (6R)-5,10-methylenetetrahydrofolate ⇌ 5-methyltetrahydrofolate(2-) + NAD(+) in the intracellular. 5-methyltetrahydrofolate:NAD+ oxidoreductase (EC 1.5.1.20), encoded by metF [NCgl2091] or MetaCyc_GJDM_2145_MONOMER.
- H2O + cis-aconitate(3-) ⇌ isocitrate(3-) in the intracellular. isocitrate hydro-lyase (cis-aconitate-forming) (EC 4.2.1.3), encoded by can [NCgl1482].
- CO(2) + 2-oxoglutarate + NADPH ⇌ NADP(+) + isocitrate(3-) in the intracellular. Isocitrate:NADP+ oxidoreductase (decarboxylating) (EC 1.1.1.42), encoded by CGL_RS03315 [NCgl0634].
- H(+) + malonyl-CoA(5-) + NADPH ⇌ CoA + 3-oxopropanoate + NADP(+) in the intracellular. 3-oxopropanoate:NADP+ oxidoreductase (CoA-malonylating) (EC 1.2.1.-, 1.2.1.18, 1.2.1.75), encoded by CGL_RS00840 [NCgl0157] or CGL_RS02745 [NCgl0521].
- (6R)-5,10-methylenetetrahydrofolate + NADP(+) ⇌ (6R)-5,10-methenyltetrahydrofolate + NADPH in the intracellular. 5,10-methylenetetrahydrofolate:NADP+ oxidoreductase (EC 1.5.1.5), encoded by CGL_RS03240 [NCgl0620] or MetaCyc_GJDM_643_MONOMER.
- H2O + (6R)-5,10-methenyltetrahydrofolate ⇌ H(+) + 10-formyltetrahydrofolate(2-) in the intracellular. 5,10-Methenyltetrahydrofolate 5-hydrolase (decyclizing) (EC 3.5.4.9, 6.3.4.3), encoded by CGL_RS03240 [NCgl0620] or MetaCyc_GJDM_643_MONOMER.
- ATP + formate + (6S)-5,6,7,8-tetrahydrofolate ⇌ 10-formyltetrahydrofolate(2-) + ADP + phosphate in the intracellular. Formate:tetrahydrofolate ligase (ADP-forming) (EC 3.5.4.9, 6.3.4.3), encoded by purN [NCgl0826] or purH [NCgl0827] or purT [NCgl2663] or MetaCyc_GJDM_643_MONOMER.
- H2O + cis-aconitate(3-) ⇌ citrate in the intracellular. citrate hydro-lyase (cis-aconitate-forming) (EC 4.2.1.3, 4.2.1.4), encoded by can [NCgl1482] or MetaCyc_GJDM_1527_MONOMER.
- CoA + citrate + ATP ⇌ acetyl-CoA(4-) + oxaloacetate + ADP + phosphate in the intracellular. acetyl-CoA:oxaloacetate C-acetyltransferase [(pro-S)-carboxymethyl-forming, ADP-phosphorylating] (EC 2.3.3.8, 4.1.3.6), encoded by CGL_RS04170 [NCgl0795] or CGL_RS04335 [NCgl0828].
- CoA + acetoacetyl-CoA(4-) ⇌ 2 acetyl-CoA(4-) in the intracellular. Acetyl-CoA:acetyl-CoA C-acetyltransferase (EC 2.3.1.16, 2.3.1.9), encoded by CGL_RS11860 [NCgl2309].
- CoA + acetyl phosphate(2-) ⇌ acetyl-CoA(4-) + phosphate in the intracellular. acetyl-CoA:phosphate acetyltransferase (EC 2.3.1.8), encoded by pta [NCgl2657] or MetaCyc_GJDM_2736_MONOMER.
- H(+) + malonyl-CoA(5-) + ADP + phosphate ⇌ acetyl-CoA(4-) + ATP + bicarbonate in the intracellular. Acetyl-CoA:carbon-dioxide ligase (ADP-forming) (EC 6.4.1.2), encoded by CGL_RS04180 [NCgl0797] or CGL_RS03495 [NCgl0670].
- pyruvate + ATP + bicarbonate ⇌ H(+) + oxaloacetate + ADP + phosphate in the intracellular. Pyruvate:carbon-dioxide ligase (ADP-forming) (EC 6.4.1.1), encoded by CGL_RS03440 [NCgl0659] or MetaCyc_GJDM_682_MONOMER.
- H(+) + oxaloacetate + phosphate ⇌ CO(2) + H2O + phosphoenolpyruvate in the intracellular. phosphate:oxaloacetate carboxy-lyase (adding phosphate;phosphoenolpyruvate-forming) (EC 4.1.1.31), encoded by ppc [NCgl1523] or CGL_RS14265 [NCgl2765].
- H(+) + CO(2) + reduced ferredoxin + acetyl-CoA(4-) ⇌ CoA + oxidized ferredoxin + pyruvate in the intracellular. pyruvate:ferredoxin 2-oxidoreductase (CoA-acetylating) (EC 1.2.7.-, 1.2.7.1), encoded by lpdA [NCgl0355] or CGL_RS03435 [NCgl0658] or aceE [NCgl2167].
- 2 H(+) + CO(2) + 2 reduced ferredoxin + succinyl-CoA(5-) ⇌ CoA + 2 oxidized ferredoxin + 2-oxoglutarate in the intracellular. 2-oxoglutarate:ferredoxin oxidoreductase (decarboxylating) (EC 1.2.7.3), encoded by lpdA [NCgl0355] or CGL_RS03435 [NCgl0658] or CGL_RS05635 [NCgl1084] or sucB [NCgl2126].
- H2O + pyruvate + ATP ⇌ 2 H(+) + AMP + phosphoenolpyruvate + phosphate in the intracellular. ATP:pyruvate,water phosphotransferase (EC 2.7.9.2), encoded by CGL_RS02785 [NCgl0529] or pyk [NCgl2008] or CGL_RS14485 [NCgl2809] or MetaCyc_GJDM_552_MONOMER.
- H(+) + (S)-methylmalonyl-CoA(5-) + ADP + phosphate ⇌ ATP + bicarbonate + propionyl-CoA(4-) in the intracellular. Propanoyl-CoA:carbon-dioxide ligase (ADP-forming) (EC 6.4.1.3), encoded by CGL_RS03530 [NCgl0677].
- succinyl-CoA(5-) ⇌ (R)-methylmalonyl-CoA(5-) in the intracellular. (R)-Methylmalonyl-CoA CoA-carbonylmutase (EC 5.4.99.2), encoded by scpA [NCgl1471] or CGL_RS07670 [NCgl1472].
- acetyl phosphate(2-) + ADP ⇌ acetate + ATP in the intracellular. ATP:acetate phosphotransferase (EC 2.7.2.1, 2.7.2.15), encoded by CGL_RS13720 [NCgl2656] or MetaCyc_GJDM_2735_MONOMER.
- H2O + crotonoyl-CoA(4-) ⇌ (S)-3-hydroxybutanoyl-CoA(4-) in the intracellular. (S)-3-Hydroxybutanoyl-CoA hydro-lyase (EC 4.2.1.-, 4.2.1.116, 4.2.1.17, 4.2.1.55), no gene assigned.